One subsystem of AGORA2 Streptococcus pneumoniae EU NP04, a genome-scale metabolic model of Streptococcus pneumoniae EU NP04, version 2.01: 53 reactions and 23 genes.

1. Adenylate Kinase, EC 2.7.4.3
   AMP + ATP ⇌ 2 ADP  (cytosol)
   Genes: 760880.3.325_17.peg

2. adenylate kinase (Inorganic triphosphate), EC 2.7.4.3
   AMP + triphosphate(5-) ⇌ ADP + Diphosphate  (cytosol)
   Genes: CN48_RS04930

3. Adentylate Kinase (GTP), EC 2.7.4.10, 2.7.4.4
   AMP + GTP ⇌ ADP + GDP  (cytosol)
   Genes: 760880.3.325_17.peg

4. Adenylate Cyclase, EC 4.6.1.1
   ATP → 3,5-cyclic AMP(1-) + Diphosphate  (cytosol)
   Genes: CN48_RS08870 or CN48_RS08870

5. ADPribose Diphosphatase, EC 3.6.1.13
   ADPribose + H2O → AMP + 2 H+ + alpha-D-Ribose 5-phosphate  (cytosol)
   Genes: CN48_RS08390

6. 3, 5-Bisphosphate Nucleotidase, EC 3.1.3.7, 3.1.3.97
   H2O + adenosine 3,5-bismonophosphate(4-) → AMP + phosphate  (cytosol)

7. ATPcytidine 5-Phosphotransferase, EC 2.7.1.213, 2.7.1.48
   ATP + Cytidine → ADP + CMP + H+  (cytosol)
   Genes: CN48_RS09335

8. cytidine kinase (GTP), EC 2.7.1.213, 2.7.1.48
   Cytidine + GTP → CMP + GDP + H+  (cytosol)
   Genes: CN48_RS09335

9. Cytidylate Kinase (CMP), EC 2.7.4.14, 2.7.4.25
   ATP + CMP ⇌ ADP + CDP  (cytosol)
   Genes: CN48_RS11095

10. adenylate kinase (CTP)
   AMP + CTP ⇌ ADP + CDP  (cytosol)
   Genes: 760880.3.325_17.peg

11. Nucleoside-Diphosphate Kinase (ATP:CDP), EC 2.7.4.6
   ATP + CDP ⇌ ADP + CTP  (cytosol)
   Genes: CN48_RS03590

12. ribonucleoside-triphosphate reductase (CTP), EC 1.17.4.2
   CTP + Reduced thioredoxin → dCTP + H2O + Oxidized thioredoxin  (cytosol)
   Genes: CN48_RS04795

13. adenylate kinase (dCTP)
   AMP + dCTP ⇌ ADP + dCDP  (cytosol)
   Genes: 760880.3.325_17.peg

14. Cytidylate Kinase (dCMP), EC 2.7.4.13, 2.7.4.14, 2.7.4.25
   ATP + dCMP ⇌ ADP + dCDP  (cytosol)
   Genes: CN48_RS11095

15. Nucleoside-Diphosphate Kinase (ATP:dCDP), EC 2.7.4.6
   ATP + dCDP ⇌ ADP + dCTP  (cytosol)
   Genes: CN48_RS03590

16. Ribonucleoside-Diphosphate Reductase (CDP), EC 1.17.4.1
   CDP + Reduced thioredoxin → dCDP + H2O + Oxidized thioredoxin  (cytosol)
   Genes: CN48_RS09215 and CN48_RS09210 and CN48_RS04620

17. Deoxyguanylate Kinase (dGMP:ATP), EC 2.7.4.12, 2.7.4.13, 2.7.4.8
   ATP + dGMP ⇌ ADP + dGDP  (cytosol)
   Genes: CN48_RS11695

18. adenylate kinase (dGTP)
   AMP + dGTP ⇌ ADP + dGDP  (cytosol)
   Genes: 760880.3.325_17.peg

19. Nucleoside-Diphosphate Kinase (ATP:dGDP), EC 2.7.4.6
   ATP + dGDP ⇌ ADP + dGTP  (cytosol)
   Genes: CN48_RS03590

20. Deoxyuridine Kinase (ATP:Deoxyuridine), EC 2.7.1.145, 2.7.1.21
   ATP + Deoxyuridine → ADP + dUMP + H+  (cytosol)
   Genes: CN48_RS08535

21. Thymidylate Synthase, EC 2.1.1.45
   dUMP + 5,10-Methylenetetrahydrofolate → 7,8-Dihydrofolate + dTMP  (cytosol)
   Genes: 760880.3.725_20.peg

22. DTMP Kinase, EC 2.7.4.12, 2.7.4.13, 2.7.4.9
   ATP + dTMP → ADP + dTDP  (cytosol)
   Genes: CN48_RS08135

23. adenylate kinase (dTTP)
   AMP + dTTP ⇌ ADP + dTDP  (cytosol)
   Genes: 760880.3.325_17.peg

24. Nucleoside-Diphosphate Kinase (ATP:dTDP), EC 2.7.4.6
   ATP + dTDP ⇌ ADP + dTTP  (cytosol)
   Genes: CN48_RS03590

25. Deoxyuridine Phosphorylase, EC 2.4.2.1, 2.4.2.2, 2.4.2.3, 2.4.2.4
   Deoxyuridine + phosphate ⇌ 2-Deoxy-D-ribose 1-phosphate + uracil  (cytosol)
   Genes: CN48_RS07610 or CN48_RS07630

26. Nucleoside-Diphosphate Kinase (ATP:GDP), EC 2.7.4.6
   ATP + GDP ⇌ ADP + GTP  (cytosol)
   Genes: CN48_RS03590

27. Nucleoside-Diphosphate Kinase (ATP:UDP), EC 2.7.4.6
   ATP + UDP ⇌ ADP + UTP  (cytosol)
   Genes: 760880.3.50_16.peg

28. CTP Synthase (NH3), EC 6.3.4.2
   ATP + Ammonium + UTP → ADP + CTP + 2 H+ + phosphate  (cytosol)
   Genes: CN48_RS05980

29. UTPcytidine 5-phosphotransferase, EC 2.7.1.48
   Cytidine + UTP → CMP + H+ + UDP  (cytosol)
   Genes: CN48_RS09335

30. ribonucleoside-triphosphate reductase (UTP), EC 1.17.4.2
   Reduced thioredoxin + UTP → dUTP + H2O + Oxidized thioredoxin  (cytosol)
   Genes: CN48_RS04795

31. adenylate kinase (dUTP)
   AMP + dUTP ⇌ ADP + dUDP  (cytosol)
   Genes: 760880.3.325_17.peg

32. Nucleoside-Diphosphate Kinase (ATP:dUDP), EC 2.7.4.6
   ATP + dUDP ⇌ ADP + dUTP  (cytosol)
   Genes: CN48_RS03590

33. Uridine triphosphate:AMP phosphotransferase, EC 2.7.4.10
   AMP + UTP ⇌ ADP + UDP  (cytosol)
   Genes: 760880.3.325_17.peg

34. Purine-Nucleoside Phosphorylase (Adenosine), EC 2.4.2.1
   Adenosine + phosphate ⇌ Adenine + alpha-D-Ribose 1-phosphate  (cytosol)
   Genes: CN48_RS07630 or CN48_RS07610

35. Purine-Nucleoside Phosphorylase (Xanthosine), EC 2.4.2.-, 2.4.2.1
   phosphate + xanthosine ⇌ alpha-D-Ribose 1-phosphate + Xanthine  (cytosol)
   Genes: CN48_RS07610 or CN48_RS07630

36. Ribonucleoside-Diphosphate Reductase (ADP), EC 1.17.4.1
   ADP + Reduced thioredoxin → dADP + H2O + Oxidized thioredoxin  (cytosol)
   Genes: CN48_RS09210 and CN48_RS09215 and CN48_RS04620

37. adenylate kinase (dATP)
   AMP + dATP ⇌ ADP + dADP  (cytosol)
   Genes: 760880.3.325_17.peg

38. guanylate kinase (GMPdATP), EC 2.7.4.8
   dATP + GMP ⇌ dADP + GDP  (cytosol)
   Genes: CN48_RS11695

39. Nucleoside-Diphosphate Kinase (ATP:dADP), EC 2.7.4.6
   ATP + dADP ⇌ ADP + dATP  (cytosol)
   Genes: CN48_RS03590

40. ATP:AMP Phosphotransferase Ec:2.7.4.11
   ATP + dAMP(2-) ⇌ ADP + dADP  (cytosol)
   Genes: CN48_RS04930

41. Ribonucleoside-Diphosphate Reductase (GDP), EC 1.17.4.1
   GDP + Reduced thioredoxin → dGDP + H2O + Oxidized thioredoxin  (cytosol)
   Genes: CN48_RS04620 and CN48_RS09215 and CN48_RS09210

42. Ribonucleoside-Diphosphate Reductase (UDP), EC 1.17.4.1
   Reduced thioredoxin + UDP → dUDP + H2O + Oxidized thioredoxin  (cytosol)
   Genes: CN48_RS04620 and CN48_RS09215 and CN48_RS09210

43. ribonucleoside-triphosphate reductase (ATP), EC 1.17.4.2
   ATP + Reduced thioredoxin → dATP + H2O + Oxidized thioredoxin  (cytosol)
   Genes: CN48_RS04795

44. ribonucleoside-triphosphate reductase (GTP), EC 1.17.4.2
   GTP + Reduced thioredoxin → dGTP + H2O + Oxidized thioredoxin  (cytosol)
   Genes: CN48_RS04795

45. Thymidine Kinase (ATP:Thymidine), EC 2.7.1.145, 2.7.1.21
   ATP + Thymidine → ADP + dTMP + H+  (cytosol)
   Genes: CN48_RS08535

46. uridylate kinase (UMP), EC 2.7.4.22
   ATP + UMP → ADP + UDP  (cytosol)

47. Adenylosuccinate Synthase, EC 6.3.4.4
   L-aspartate + GTP + IMP → N6-(1,2-Dicarboxyethyl)-AMP + GDP + 2 H+ + phosphate  (cytosol)
   Genes: 760880.3.116.peg

48. ITPcytidine 5-phosphotransferase, EC 2.7.4.14
   Cytidine + ITP(3-) → CMP + H+ + IDP(3-)  (cytosol)
   Genes: CN48_RS11095

49. Nucleoside-Diphosphate Kinase (ATP:IDP), EC 2.7.4.6
   ATP + IDP(3-) ⇌ ADP + ITP(3-)  (cytosol)
   Genes: CN48_RS03590

50. Guanylate Kinase (GMP:ATP), EC 2.7.4.8
   ATP + GMP ⇌ ADP + GDP  (cytosol)
   Genes: CN48_RS11695

51. GMP Reductase, EC 1.7.1.7
   GMP + 2 H+ + NADPH → IMP + NADP+ + Ammonium  (cytosol)
   Genes: 760880.3.1288.peg

52. IMP Dehydrogenase, EC 1.1.1.205
   H2O + IMP + NAD+ → H+ + NADH + Xanthosine 5-phosphate  (cytosol)
   Genes: 760880.3.1472_19.peg

53. GMP Synthase, EC 6.3.5.2
   ATP + L-glutamine + H2O + Xanthosine 5-phosphate → AMP + L-glutamate + GMP + 2 H+ + Diphosphate  (cytosol)
   Genes: 760880.3.2148_17.peg

Genes: 760880.3.325_17.peg, CN48_RS04930, CN48_RS08870, CN48_RS08390, 760880.3.116.peg, CN48_RS05980, CN48_RS09335, CN48_RS11095, CN48_RS11695, CN48_RS08135, CN48_RS08535, CN48_RS07610, CN48_RS07630, 760880.3.1288.peg, 760880.3.2148_17.peg, 760880.3.1472_19.peg, CN48_RS03590, 760880.3.50_16.peg, CN48_RS09210, CN48_RS09215, CN48_RS04620, CN48_RS04795, 760880.3.725_20.peg

Subsystem: Nucleotide interconversion